# DNA replication - Capnocytophaga sp. oral taxon 323
KEGG pathway col03030
Organism: Capnocytophaga sp. oral taxon 323 (Prokaryotes > Bacteria > Bacteroidota > Capnocytophaga)
Derived from the reference map by orthology, which does not show that the pathway is active here.
Class: Genetic Information Processing > Replication and repair

Genes
- AM608_00665: DNA polymerase III subunit epsilon [K02342; EC 2.7.7.7]
- AM608_03520: DNA polymerase III subunit epsilon [K02342; EC 2.7.7.7]
- AM608_03970: exonuclease [K02342; EC 2.7.7.7]
- AM608_05380: DNA polymerase III subunit alpha [K02337; EC 2.7.7.7]
- AM608_01905: DNA polymerase III subunit gamma/tau [K02343; EC 2.7.7.7]
- AM608_09075: DNA polymerase III subunit delta' [K02341; EC 2.7.7.7]
- AM608_05825: DNA polymerase III subunit delta [K02340; EC 2.7.7.7]
- AM608_01240: DNA polymerase III subunit beta [K02338; EC 2.7.7.7]
- AM608_04485: DNA helicase [K02314; EC 5.6.2.3]
- AM608_07795: DNA primase [K02316; EC 2.7.7.101]
- AM608_06370: hypothetical protein [K03111]
- AM608_08085: single-stranded DNA-binding protein [K03111]
- AM608_07140: ribonuclease HII [K03470; EC 3.1.26.4]
- AM608_08285: DNA polymerase I [K02335; EC 2.7.7.7]
- AM608_00180: DNA ligase [K01972; EC 6.5.1.2]
